Glycerophospholipid metabolism in Bacteroides intestinalis DSM 17393
Subsystem of . (ModelSEED/MicrobiomeNotebooks), a genome-scale metabolic model of Bacteroides intestinalis DSM 17393. It holds 9 reactions and 5 genes.
The model file names no subsystems; reactions are grouped by the subsystem or pathway that their identifiers have in BiGG, VMH, KEGG or MetaCyc, so a group may be only a fragment of its pathway.

reaction | equation | compartment | EC | gene rule | PMID
sn-Glycero-3-phosphocholine glycerophosphohydrolase | H2O + Glycerophosphocholine → H+ + Glycerol-3-phosphate + Choline | cytosol | 3.1.4.2, 3.1.4.46 | NONHGB_06770 or NONHGB_16110 or NONHGB_20060 or NONHGB_21170 | -
sn-Glycerol-3-phosphate:NADP+ 2-oxidoreductase | NADP + Glycerol-3-phosphate ⇌ NADPH + H+ + Glycerone-phosphate | cytosol | 1.1.1.94 | NONHGB_23485 | -
sn-Glycerol-3-phosphate:NAD+ 2-oxidoreductase | NAD + Glycerol-3-phosphate ⇌ NADH + H+ + Glycerone-phosphate | cytosol | 1.1.1.8, 1.1.1.94 | NONHGB_23485 | -
Geranylgeranyl diphosphate:sn-glyceryl phosphate geranylgeranyltransferase | Glycerol-3-phosphate + Geranylgeranyl diphosphate → sn-3-O-(Geranylgeranyl)glycerol 1-phosphate + PPi | cytosol | 2.5.1.41 | - | -
Geranylgeranyl diphosphate:sn-3-O-(geranylgeranyl)glycerol 1-phosphate geranylgeranyltransferase | Geranylgeranyl diphosphate + sn-3-O-(Geranylgeranyl)glycerol 1-phosphate → 2,3-Bis-O-(geranylgeranyl)glycerol 1-phosphate + PPi + H+ | cytosol | 2.5.1.42 | - | -
CTP:2,3-bis-O-(geranylgeranyl)-sn-glycerol-1-phosphatecytidylyltransferase | CTP + 2,3-Bis-O-(geranylgeranyl)glycerol 1-phosphate → PPi + CDP-2,3-bis-O-(geranylgeranyl)-sn-glycerol | cytosol | 2.7.7.67 | - | -
CDP-2,3-bis-O-(geranylgeranyl)-sn-glycerol:L-serine 2,3-bis-O-(geranylgeranyl)-sn-glycerol phosphotransferase | CDP-2,3-bis-O-(geranylgeranyl)-sn-glycerol + L-Serine → CMP + H+ + (2S,8S,12E,16E,20E)-2-azaniumyl-13,17,21,25-tetramethyl-5-oxido-8-{[(2E,6E,10E)-3,7,11,15-tetramethylhexadeca-2,6,10,14-tetraen-1-yl]oxy}-4,6,10-trioxa-5-phosphahexacosa-12,16,20,24-tetraen-1-oate 5-oxide | cytosol | 2.7.8.38 | - | -
2,3-bis-(O-phytany)l-sn-glycerol 1-phosphate:NAD+ oxidoreductase | 8 NADH + 8 H+ + 2,3-Bis-O-(geranylgeranyl)glycerol 1-phosphate → 8 NAD + (2S)-2,3-bis{[(3R,7R,11R)-3,7,11,15-tetramethylhexadecyl]oxy}propyl phosphate | cytosol | 1.3.1.101 | - | -
sn-Glycero-3-phosphoethanolamine glycerophosphohydrolase | H2O + Glycerophosphoethanolamine → H+ + Glycerol-3-phosphate + Aminoethanol | cytosol | 3.1.4.2, 3.1.4.46 | NONHGB_06770 or NONHGB_16110 or NONHGB_20060 or NONHGB_21170 | -